protocatechuate degradation I (meta-cleavage pathway) in Phycisphaera mikurensis
Subsystem of Phycisphaera-mikurensis (paromita98/RECONSTRUCTION-OF-GENOME-SCALE-METABOLIC-MODEL), a genome-scale metabolic model of Phycisphaera mikurensis. It holds 4 reactions and 2 genes.

1. oxaloacetate carboxy-lyase (pyruvate-forming), EC 4.1.1.112, 4.1.1.3, 7.2.4.2
   H+ + Oxaloacetate → CO2 + Pyruvate  (cytosol)
   Genes: NC_017080_1_1843150_1844703

2. D-4-Hydroxy-2-oxoglutarate glyoxylate-lyase, EC 4.1.1.112, 4.1.1.3, 7.2.4.2
   (2R)-2-hydroxy-4-oxopentanedioate ⇌ Pyruvate + Glyoxalate  (cytosol)
   Genes: NC_017080_1_1843150_1844703

3. methyloxaloacetate carboxy-lyase (2-oxobutanoate-forming), EC 4.1.1.112, 4.1.1.3, 7.2.4.2
   H+ + Methyloxaloacetate → CO2 + 2-Oxobutyrate  (cytosol)
   Genes: NC_017080_1_1843150_1844703

4. 5-carboxymethyl-2-hydroxymuconic-semialdehyde:NAD+ oxidoreductase, EC 1.2.1.60
   H2O + NAD + 5-Carboxymethyl-2-hydroxymuconic semialdehyde ⇌ 2 H+ + NADH + 5-Carboxymethyl-2-hydroxymuconate  (cytosol)
   Genes: NC_017080_1_3040676_3042100

Genes: NC_017080_1_1843150_1844703, NC_017080_1_3040676_3042100